One subsystem of Path2Models BMID000000141935, a genome-scale metabolic model of Flavobacteriaceae bacterium (strain 3519-10): 21 reactions and 36 genes.
The model assigns no subsystems; reactions are grouped by the KEGG pathway of their KEGG reaction, so a group may be only a fragment of its pathway. Arrows are two-way because the pipeline did not curate directions.

1. D-fructose-1,6-bisphosphate D-glyceraldehyde-3-phosphate-lyase (glycerone-phosphate-forming), EC 4.1.2.13
   D-fructofuranose 1,6-bisphosphate(4-) <-> D-glyceraldehyde 3-phosphate + glycerone phosphate  (intracellular)
   Genes: FIC_02496 or MetaCyc_GHFZ_2496_MONOMER

2. ATP:D-fructose-6-phosphate 1-phosphotransferase, EC 2.7.1.11
   H(+) + D-fructofuranose 1,6-bisphosphate(4-) + ADP <-> ATP + beta-D-fructofuranose 6-phosphate(2-)  (intracellular)
   Genes: FIC_00682 or FIC_01896 or MetaCyc_GHFZ_682_MONOMER

3. D-Fructose-1,6-bisphosphate 1-phosphohydrolase, EC 3.1.3.11
   H2O + D-fructofuranose 1,6-bisphosphate(4-) <-> beta-D-fructofuranose 6-phosphate(2-) + phosphate  (intracellular)
   Genes: FIC_01896 or FIC_00682 or MetaCyc_GHFZ_1896_MONOMER

4. (S)-malate:NAD+ oxidoreductase, EC 1.1.1.299, 1.1.1.37, 1.1.1.38
   H(+) + NADH(2-) + oxaloacetate <-> NAD(+) + (S)-malate  (intracellular)
   Genes: FIC_02092 or MetaCyc_GHFZ_2092_MONOMER

5. 3-Phospho-D-glycerate:NAD+ 2-oxidoreductase, EC 1.1.1.95
   H(+) + NADH(2-) + 3-phospho-hydroxypyruvate <-> 3-phospho-D-glycerate + NAD(+)  (intracellular)
   Genes: FIC_00155 or FIC_00525 or FIC_01053 or MetaCyc_GHFZ_155_MONOMER or MetaCyc_GHFZ_525_MONOMER or MetaCyc_GHFZ_1053_MONOMER

6. 2-Phospho-D-glycerate 2,3-phosphomutase, EC 5.4.2.1, 5.4.2.4
   3-phospho-D-glycerate <-> 2-phospho-D-glycerate  (intracellular)
   Genes: FIC_01327 or MetaCyc_GHFZ_1327_MONOMER

7. 2-phospho-D-glycerate hydro-lyase (phosphoenolpyruvate-forming), EC 4.2.1.11
   H2O + phosphoenolpyruvate <-> 2-phospho-D-glycerate  (intracellular)
   Genes: FIC_01992 or MetaCyc_GHFZ_1992_MONOMER

8. methanol:NAD+ oxidoreductase, EC 1.1.1.244
   H(+) + NADH(2-) + formaldehyde <-> methanol + NAD(+)  (intracellular)
   Genes: FIC_01688 or FIC_02081

9. Methanol:oxygen oxidereductase, EC 1.1.3.13
   hydrogen peroxide + formaldehyde <-> methanol + dioxygen  (intracellular)
   Genes: FIC_01688 or FIC_02081

10. methanol:ferricytochrome-c oxidoreductase, EC 1.1.2.7
   2 H(+) + 2 ferrocytochrome c + formaldehyde <-> methanol + 2 ferricytochrome c  (intracellular)
   Genes: FIC_01688 or FIC_02081

11. 3-Phosphoserine:2-oxoglutarate aminotransferase, EC 2.6.1.52
   2-oxoglutarate + O-phospho-L-serine <-> 3-phospho-hydroxypyruvate + L-glutamate  (intracellular)
   Genes: FIC_01054 or MetaCyc_GHFZ_1054_MONOMER

12. phosphate:oxaloacetate carboxy-lyase (adding phosphate;phosphoenolpyruvate-forming), EC 4.1.1.31
   H(+) + oxaloacetate + phosphate <-> CO(2) + H2O + phosphoenolpyruvate  (intracellular)
   Genes: FIC_00592 or FIC_02307

13. pyruvate:ferredoxin 2-oxidoreductase (CoA-acetylating), EC 1.2.7.-, 1.2.7.1
   H(+) + CO(2) + reduced ferredoxin + acetyl-CoA(4-) <-> CoA + oxidized ferredoxin + pyruvate  (intracellular)
   Genes: FIC_00697 or FIC_01048 or FIC_01401 or FIC_01402 or FIC_01592

14. ATP:pyruvate,water phosphotransferase, EC 2.7.9.2
   H2O + pyruvate + ATP <-> 2 H(+) + AMP + phosphoenolpyruvate + phosphate  (intracellular)
   Genes: FIC_02294

15. O-phospho-L-serine phosphohydrolase, EC 3.1.3.2, 3.1.3.26, 3.1.3.3, 3.1.3.8
   H2O + O-phospho-L-serine <-> L-serine + phosphate  (intracellular)

16. 5,10-Methylenetetrahydrofolate:glycine hydroxymethyltransferase, EC 2.1.2.1
   (6R)-5,10-methylenetetrahydrofolate + H2O + glycine <-> L-serine + (6S)-5,6,7,8-tetrahydrofolate  (intracellular)
   Genes: FIC_00321 or FIC_00521 or MetaCyc_GHFZ_321_MONOMER

17. 5,10-methylenetetrahydromethanopterin:glycine hydroxymethyltransferase, EC 2.1.2.-, 2.1.2.1
   H2O + glycine + 5,10-methylenetetrahydromethanopterin(3-) <-> L-serine + 5,6,7,8-tetrahydromethanopterin(3-)  (intracellular)
   Genes: FIC_00321

18. L-Serine:glyoxylate aminotransferase, EC 2.6.1.45
   L-serine + glyoxylate <-> glycine + 3-hydroxypyruvate  (intracellular)
   Genes: FIC_00321

19. ATP:acetate phosphotransferase, EC 2.7.2.1, 2.7.2.15
   acetyl phosphate(2-) + ADP <-> acetate + ATP  (intracellular)

20. Acetate:CoA ligase (AMP-forming), EC 6.2.1.1
   diphosphate(3-) + AMP + acetyl-CoA(4-) <-> CoA + acetate + ATP  (intracellular)
   Genes: FIC_01006 or MetaCyc_GHFZ_1006_MONOMER

21. acetyl-CoA:phosphate acetyltransferase, EC 2.3.1.8
   CoA + acetyl phosphate(2-) <-> acetyl-CoA(4-) + phosphate  (intracellular)
   Genes: MetaCyc_GHFZ_2253_MONOMER

Genes: FIC_02496, MetaCyc_GHFZ_2496_MONOMER, FIC_01992, MetaCyc_GHFZ_1992_MONOMER, FIC_01327, MetaCyc_GHFZ_1327_MONOMER, FIC_00682, FIC_01896, MetaCyc_GHFZ_682_MONOMER, MetaCyc_GHFZ_1896_MONOMER, FIC_01006, MetaCyc_GHFZ_1006_MONOMER, FIC_02092, MetaCyc_GHFZ_2092_MONOMER, FIC_00155, FIC_00525, FIC_01053, MetaCyc_GHFZ_155_MONOMER, MetaCyc_GHFZ_525_MONOMER, MetaCyc_GHFZ_1053_MONOMER, FIC_01054, MetaCyc_GHFZ_1054_MONOMER, FIC_00321, FIC_00521, MetaCyc_GHFZ_321_MONOMER, FIC_00592, FIC_02307, FIC_01688, FIC_02081, FIC_00697, FIC_01048, FIC_01401, FIC_01402, FIC_01592, FIC_02294, MetaCyc_GHFZ_2253_MONOMER

Subsystem: Methane metabolism